One subsystem of Path2Models BMID000000142073, a genome-scale metabolic model of Lactococcus lactis subsp. cremoris (strain NZ9000): 24 reactions and 21 genes.
The model assigns no subsystems; reactions are grouped by the KEGG pathway of their KEGG reaction, so a group may be only a fragment of its pathway. Arrows are two-way because the pipeline did not curate directions.

- H2O + L-glutamine zwitterion + 5-phosphoribosyl diphosphate <=> diphosphate(3-) + 5-phosphonato-D-ribosylaminium(1-) + L-glutamate in the intracellular. 5-phosphoribosylamine:diphosphate phospho-alpha-D-ribosyltransferase (glutamate-amidating) (EC 2.4.2.14), encoded by LLNZ_05020.
- H2O + 2 ATP + L-glutamine zwitterion + bicarbonate <=> 2 H(+) + carbamoyl phosphate(2-) + 2 ADP + L-glutamate + phosphate in the intracellular. hydrogen-carbonate:L-glutamine amido-ligase (ADP-forming, carbamate-phosphorylating) (EC 6.3.5.5), encoded by LLNZ_04595 or LLNZ_05635.
- H(+) + N-carbamoyl-L-aspartate(2-) + phosphate <=> carbamoyl phosphate(2-) + L-aspartate(1-) in the intracellular. carbamoyl-phosphate:L-aspartate carbamoyltransferase (EC 2.1.3.2), encoded by LLNZ_04590.
- H(+) + IMP(2-) + L-aspartate(1-) + GTP <=> 2 H(+) + GDP(2-) + N(6)-(1,2-dicarboxylatoethyl)-AMP(4-) + phosphate in the intracellular. IMP:L-aspartate ligase (GDP-forming) (EC 6.3.4.4), encoded by LLNZ_11360.
- AMP + fumarate(2-) <=> N(6)-(1,2-dicarboxylatoethyl)-AMP(4-) in the intracellular. N6-(1,2-dicarboxyethyl)AMP AMP-lyase (fumarate-forming) (EC 4.3.2.2), encoded by LLNZ_04060.
- H2O + ATP + L-glutamine zwitterion + L-aspartate(1-) <=> H(+) + diphosphate(3-) + AMP + L-asparagine zwitterion + L-glutamate in the intracellular. L-aspartate:L-glutamine amido-ligase (AMP-forming) (EC 6.3.5.4), encoded by LLNZ_01945 or LLNZ_12945 or LLNZ_09385 or LLNZ_06090 or LLNZ_06095.
- NH4(+) + L-aspartate(1-) <=> L-asparagine zwitterion + H2O in the intracellular. L-Asparagine amidohydrolase (EC 3.5.1.1, 3.5.1.38, 3.5.5.4), encoded by LLNZ_09385 or LLNZ_01945 or LLNZ_12945.
- H(+) + diphosphate(3-) + AMP + L-asparagine zwitterion <=> NH4(+) + ATP + L-aspartate(1-) in the intracellular. L-aspartate:ammonia ligase (AMP-forming) (EC 6.3.1.1, 6.3.5.4), encoded by LLNZ_01945 or LLNZ_09385 or LLNZ_12945.
- D-aspartate(1-) <=> L-aspartate(1-) in the intracellular. aspartate racemase (EC 5.1.1.13), encoded by LLNZ_12935.
- H(+) + diphosphate(3-) + AMP + (N(omega)-L-arginino)succinate(1-) <=> L-citrulline zwitterion + ATP + L-aspartate(1-) in the intracellular. L-Citrulline:L-aspartate ligase (AMP-forming) (EC 6.3.4.5), encoded by LLNZ_00730.
- pyruvate + L-aspartate(1-) <=> L-alanine zwitterion + oxaloacetate in the intracellular. L-alanine:oxaloacetate aminotransferase (EC 2.6.1.12), encoded by LLNZ_00905.
- pyruvate + L-glutamate <=> 2-oxoglutarate + L-alanine zwitterion in the intracellular. L-Alanine:2-oxoglutarate aminotransferase (EC 2.6.1.2), encoded by LLNZ_00905.
- H(+) + 2-oxoglutarate + L-glutamine zwitterion + NADPH <=> NADP(+) + 2 L-glutamate in the intracellular. L-Glutamate:NADP+ oxidoreductase (transaminating) (EC 1.4.1.13), encoded by LLNZ_06090 or LLNZ_06095 or LLNZ_01945 or LLNZ_12945.
- H(+) + NADH(2-) + 2-oxoglutarate + L-glutamine zwitterion <=> NAD(+) + 2 L-glutamate in the intracellular. L-glutamate:NAD+ oxidoreductase (transaminating) (EC 1.4.1.14), encoded by LLNZ_06090 or LLNZ_06095 or LLNZ_01945 or LLNZ_12945.
- H(+) + L-glutamate <=> CO(2) + 4-aminobutanoate in the intracellular. L-glutamate 1-carboxy-lyase (4-aminobutanoate-forming) (EC 4.1.1.15, 4.1.1.19), encoded by LLNZ_06070.
- 3 H(+) + carbamoyl phosphate(2-) + 2 ADP + phosphate <=> CO(2) + NH4(+) + H2O + 2 ATP in the intracellular. Carbon-dioxide:ammonia ligase (ADP-forming,carbamate-phosphorylating) (EC 6.3.4.16), encoded by LLNZ_11925 or LLNZ_11930.
- H(+) + L-glutamine zwitterion + ADP + phosphate <=> NH4(+) + ATP + L-glutamate in the intracellular. L-Glutamate:ammonia ligase (ADP-forming) (EC 6.3.1.2), encoded by LLNZ_12835.
- L-glutamine zwitterion + beta-D-fructofuranose 6-phosphate(2-) <=> 2-ammonio-2-deoxy-D-glucopyranose 6-phosphate(1-) + L-glutamate in the intracellular. L-glutamine:D-fructose-6-phosphate isomerase (deaminating) (EC 2.6.1.16), encoded by LLNZ_07795 or LLNZ_04775.
- H2O + L-glutamine zwitterion <=> NH4(+) + L-glutamate in the intracellular. L-Glutamine amidohydrolase (EC 1.4.1.13, 1.4.7.1, 3.5.1.2, 3.5.1.38, 4.3.3.6, 6.3.5.4, 6.3.5.5), encoded by LLNZ_12835.
- H2O + NAD(+) + L-glutamate <=> H(+) + NADH(2-) + NH4(+) + 2-oxoglutarate in the intracellular. L-glutamate:NAD+ oxidoreductase (deaminating) (EC 1.4.1.2, 1.4.1.3, 1.4.1.4), encoded by LLNZ_06090 or LLNZ_06095.
- H2O + NADP(+) + L-glutamate <=> H(+) + NH4(+) + 2-oxoglutarate + NADPH in the intracellular. L-Glutamate:NADP+ oxidoreductase (deaminating) (EC 1.4.1.13, 1.4.1.2, 1.4.1.3, 1.4.1.4), encoded by LLNZ_06090 or LLNZ_06095.
- H2O + L-alanine zwitterion + NAD(+) <=> H(+) + NADH(2-) + NH4(+) + pyruvate in the intracellular. L-Alanine:NAD+ oxidoreductase (deaminating) (EC 1.4.1.1), encoded by LLNZ_00905.
- pyruvate + glycine <=> L-alanine zwitterion + glyoxylate in the intracellular. L-Alanine:glyoxylate aminotransferase (EC 2.6.1.44), encoded by LLNZ_00905.
- L-argininium(1+) + fumarate(2-) <=> (N(omega)-L-arginino)succinate(1-) in the intracellular. 2-(Nomega-L-arginino)succinate arginine-lyase (fumarate-forming) (EC 4.3.2.1), encoded by LLNZ_00735.

Genes: LLNZ_05020, LLNZ_04060, LLNZ_11360, LLNZ_04595, LLNZ_05635, LLNZ_04590, LLNZ_01945, LLNZ_12945, LLNZ_09385, LLNZ_06090, LLNZ_06095, LLNZ_12935, LLNZ_00730, LLNZ_00735, LLNZ_00905, LLNZ_06070, LLNZ_12835, LLNZ_07795, LLNZ_04775, LLNZ_11925, LLNZ_11930

Subsystem: Alanine, aspartate and glutamate metabolism